Biosynthesis of nucleotide sugars - Campylobacter sp. RM16704
KEGG pathway camr01250
Organism: Campylobacter sp. RM16704 (Prokaryotes > Bacteria > Campylobacterota > Campylobacter)
The steps and any description are KEGG's general ones. This genome's genes are matched to them by orthology.
Class: Pathway map

## UDP-MurNAc biosynthesis, Fru-6P => UDP-MurNAc (module M00995, complete in this genome)
Step 1: D-Fructose 6-phosphate => D-Glucosamine 6-phosphate. L-Glutamine + D-Fructose 6-phosphate <=> L-Glutamate + D-Glucosamine 6-phosphate (R00768, EC 2.6.1.16). Catalysed by glutamine---fructose-6-phosphate transaminase (isomerizing): glmS (CAQ16704_0441).
Step 2: D-Glucosamine 6-phosphate => alpha-D-Glucosamine 1-phosphate. alpha-D-Glucosamine 1-phosphate <=> D-Glucosamine 6-phosphate (R02060, EC 5.4.2.10). Catalysed by phosphoglucosamine mutase: glmM (CAQ16704_1571).
Step 3: alpha-D-Glucosamine 1-phosphate => N-Acetyl-alpha-D-glucosamine 1-phosphate. Acetyl-CoA + alpha-D-Glucosamine 1-phosphate <=> CoA + N-Acetyl-alpha-D-glucosamine 1-phosphate (R05332, EC 2.3.1.157). Catalysed by bifunctional UDP-N-acetylglucosamine pyrophosphorylase / glucosamine-1-phosphate N-acetyltransferase: glmU (CAQ16704_0968).
Step 4: N-Acetyl-alpha-D-glucosamine 1-phosphate => UDP-N-acetyl-alpha-D-glucosamine. UTP + N-Acetyl-alpha-D-glucosamine 1-phosphate <=> Diphosphate + UDP-N-acetyl-alpha-D-glucosamine (R00416, EC 2.7.7.23). Catalysed by bifunctional UDP-N-acetylglucosamine pyrophosphorylase / glucosamine-1-phosphate N-acetyltransferase: glmU.
Step 5: UDP-N-acetyl-alpha-D-glucosamine => UDP-N-acetyl-3-(1-carboxyvinyl)-D-glucosamine. Phosphoenolpyruvate + UDP-N-acetyl-alpha-D-glucosamine <=> UDP-N-acetyl-3-(1-carboxyvinyl)-D-glucosamine + Orthophosphate (R00660, EC 2.5.1.7). Catalysed by UDP-N-acetylglucosamine 1-carboxyvinyltransferase: murA (CAQ16704_0807).
Step 6: UDP-N-acetyl-3-(1-carboxyvinyl)-D-glucosamine => UDP-N-acetylmuramate. UDP-N-acetylmuramate + NAD+ <=> UDP-N-acetyl-3-(1-carboxyvinyl)-D-glucosamine + NADH + H+ (R03191, EC 1.3.1.98). Catalysed by UDP-N-acetylmuramate dehydrogenase: murB (CAQ16704_0154). Alternatively: UDP-N-acetylmuramate + NADP+ <=> UDP-N-acetyl-3-(1-carboxyvinyl)-D-glucosamine + NADPH + H+ (R03192, EC 1.3.1.98). Catalysed by UDP-N-acetylmuramate dehydrogenase: murB.

## CMP-Pse5Ac7Ac biosynthesis, UDP-GlcNAc => CMP-Pse5Ac7Ac (module M01007, complete in this genome)
Step 1: UDP-N-acetyl-alpha-D-glucosamine => UDP-2-acetamido-2,6-dideoxy-beta-L-arabino-hexos-4-ulose. UDP-N-acetyl-alpha-D-glucosamine <=> UDP-2-acetamido-2,6-dideoxy-beta-L-arabino-hexos-4-ulose + H2O (R09697, EC 4.2.1.115). Catalysed by UDP-N-acetylglucosamine 4,6-dehydratase: pseB (CAQ16704_1310).
Step 2: UDP-2-acetamido-2,6-dideoxy-beta-L-arabino-hexos-4-ulose => UDP-4-amino-4,6-dideoxy-N-acetyl-beta-L-altrosamine. UDP-4-amino-4,6-dideoxy-N-acetyl-beta-L-altrosamine + 2-Oxoglutarate <=> UDP-2-acetamido-2,6-dideoxy-beta-L-arabino-hexos-4-ulose + L-Glutamate (R09825, EC 2.6.1.92). Catalysed by UDP-4-amino-4,6-dideoxy-L-N-acetyl-beta-L-altrosamine transaminase: pseC (CAQ16704_1311).
Step 3: UDP-4-amino-4,6-dideoxy-N-acetyl-beta-L-altrosamine => UDP-2,4-bis(acetamido)-2,4,6-trideoxy-beta-L-altropyranose. UDP-4-amino-4,6-dideoxy-N-acetyl-beta-L-altrosamine + Acetyl-CoA <=> UDP-2,4-bis(acetamido)-2,4,6-trideoxy-beta-L-altropyranose + CoA (R09842, EC 2.3.1.202). Catalysed by UDP-4-amino-4,6-dideoxy-N-acetyl-beta-L-altrosamine N-acetyltransferase: pseH (CAQ16704_1327), CAQ16704_1330.
Step 4: UDP-2,4-bis(acetamido)-2,4,6-trideoxy-beta-L-altropyranose => 2,4-Bis(acetamido)-2,4,6-trideoxy-beta-L-altropyranose. UDP-2,4-bis(acetamido)-2,4,6-trideoxy-beta-L-altropyranose + H2O <=> 2,4-Bis(acetamido)-2,4,6-trideoxy-beta-L-altropyranose + UDP (R09834, EC 3.6.1.57). Catalysed by UDP-2,4-diacetamido-2,4,6-trideoxy-beta-L-altropyranose hydrolase: pseG (CAQ16704_1326).
Step 5: 2,4-Bis(acetamido)-2,4,6-trideoxy-beta-L-altropyranose => Pseudaminic acid. 2,4-Bis(acetamido)-2,4,6-trideoxy-beta-L-altropyranose + Phosphoenolpyruvate + H2O <=> Pseudaminic acid + Orthophosphate (R09841, EC 2.5.1.97). Catalysed by pseudaminic acid synthase: pseI (CAQ16704_0169).
Step 6: Pseudaminic acid => CMP-pseudaminic acid. Pseudaminic acid + CTP <=> CMP-pseudaminic acid + Diphosphate (R09843, EC 2.7.7.81). Catalysed by pseudaminic acid cytidylyltransferase: pseF (CAQ16704_1322).

## ADP-LDmanHep biosynthesis, sedoheptulose-7P => ADP-LDmanHep (module M00064, complete in this genome)
Step 1: Sedoheptulose 7-phosphate <=> D-glycero-beta-D-manno-Heptose 7-phosphate (R05645, EC 5.3.1.28). Catalysed by D-sedoheptulose 7-phosphate isomerase: CAQ16704_0316, gmhA (CAQ16704_0499).
Step 2: D-glycero-beta-D-manno-Heptose 7-phosphate => D-glycero-beta-D-manno-Heptose 1,7-bisphosphate. ATP + D-glycero-beta-D-manno-Heptose 7-phosphate <=> ADP + D-glycero-beta-D-manno-Heptose 1,7-bisphosphate (R05646, EC 2.7.1.167). Catalysed by D-beta-D-heptose 7-phosphate kinase / D-beta-D-heptose 1-phosphate adenosyltransferase: waaE (CAQ16704_0498).
Step 3: D-glycero-beta-D-manno-Heptose 1,7-bisphosphate => D-glycero-beta-D-manno-Heptose 1-phosphate. D-glycero-beta-D-manno-Heptose 1,7-bisphosphate + H2O <=> D-glycero-beta-D-manno-Heptose 1-phosphate + Orthophosphate (R05647, EC 3.1.3.82). Catalysed by D-glycero-D-manno-heptose 1,7-bisphosphate phosphatase: gmhB (CAQ16704_0496).
Step 4: D-glycero-beta-D-manno-Heptose 1-phosphate => ADP-D-glycero-beta-D-manno-heptose. ATP + D-glycero-beta-D-manno-Heptose 1-phosphate <=> Diphosphate + ADP-D-glycero-beta-D-manno-heptose (R05644, EC 2.7.7.70). Catalysed by D-beta-D-heptose 7-phosphate kinase / D-beta-D-heptose 1-phosphate adenosyltransferase: waaE.
Step 5: ADP-D-glycero-beta-D-manno-heptose <=> ADP-L-glycero-beta-D-manno-heptose (R05176, EC 5.1.3.20). Catalysed by ADP-L-glycero-D-manno-heptose 6-epimerase: waaD (CAQ16704_0497).

## CMP-KDO biosynthesis, ribulose-5P => CMP-KDO (module M00063, complete in this genome)
Step 1: D-Ribulose 5-phosphate => D-Arabinose 5-phosphate. D-Arabinose 5-phosphate <=> D-Ribulose 5-phosphate (R01530, EC 5.3.1.13). Catalysed by arabinose-5-phosphate isomerase: kpsF (CAQ16704_0305).
Step 2: D-Arabinose 5-phosphate => 3-Deoxy-D-manno-octulosonate 8-phosphate. 3-Deoxy-D-manno-octulosonate 8-phosphate + Orthophosphate <=> Phosphoenolpyruvate + D-Arabinose 5-phosphate + H2O (R03254, EC 2.5.1.55). Catalysed by 2-dehydro-3-deoxyphosphooctonate aldolase (KDO 8-P synthase): kdsA (CAQ16704_0570).
Step 3: 3-Deoxy-D-manno-octulosonate 8-phosphate => 3-Deoxy-D-manno-octulosonate. 3-Deoxy-D-manno-octulosonate 8-phosphate + H2O <=> 3-Deoxy-D-manno-octulosonate + Orthophosphate (R03350, EC 3.1.3.45). Catalysed by 3-deoxy-D-manno-octulosonate 8-phosphate phosphatase (KDO 8-P phosphatase): kdsC (CAQ16704_0692).
Step 4: 3-Deoxy-D-manno-octulosonate => CMP-3-deoxy-D-manno-octulosonate. CTP + 3-Deoxy-D-manno-octulosonate <=> Diphosphate + CMP-3-deoxy-D-manno-octulosonate (R03351, EC 2.7.7.38). Catalysed by 3-deoxy-manno-octulosonate cytidylyltransferase (CMP-KDO synthetase): kdsB (CAQ16704_0886).

## GDP-DDmanHep biosynthesis, sedoheptulose-7P => GDP-DDmanHep (module M01028, complete in this genome)
Step 1: Sedoheptulose 7-phosphate <=> D-glycero-alpha-D-manno-Heptose 7-phosphate (R09769, EC 5.3.1.28). Catalysed by D-sedoheptulose 7-phosphate isomerase: CAQ16704_0316, gmhA.
Step 2: D-glycero-alpha-D-manno-Heptose 7-phosphate => D-glycero-alpha-D-manno-Heptose 1,7-bisphosphate. D-glycero-alpha-D-manno-Heptose 7-phosphate + ATP <=> D-glycero-alpha-D-manno-Heptose 1,7-bisphosphate + ADP (R09770, EC 2.7.1.168). Catalysed by D-glycero-alpha-D-manno-heptose-7-phosphate kinase: CAQ16704_0315.
Step 3: D-glycero-alpha-D-manno-Heptose 1,7-bisphosphate => D-glycero-alpha-D-manno-Heptose 1-phosphate. D-glycero-alpha-D-manno-Heptose 1,7-bisphosphate + H2O <=> D-glycero-alpha-D-manno-Heptose 1-phosphate + Orthophosphate (R09771, EC 3.1.3.83). Catalysed by D-glycero-D-manno-heptose 1,7-bisphosphate phosphatase: gmhB.
Step 4: D-glycero-alpha-D-manno-Heptose 1-phosphate => GDP-D-glycero-alpha-D-manno-heptose. D-glycero-alpha-D-manno-Heptose 1-phosphate + GTP <=> GDP-D-glycero-alpha-D-manno-heptose + Diphosphate (R09772, EC 2.7.7.71). Catalysed by D-glycero-alpha-D-manno-heptose 1-phosphate guanylyltransferase: CAQ16704_0317.

## UDP-BacNAc4NAc biosynthesis, UDP-GlcNAc => UDP-BacNAc4NAc (module M01010, complete in this genome)
Step 1: UDP-N-acetyl-alpha-D-glucosamine => UDP-2-acetamido-4-dehydro-2,6-dideoxyglucose. UDP-N-acetyl-alpha-D-glucosamine <=> UDP-2-acetamido-4-dehydro-2,6-dideoxyglucose + H2O (R10266, EC 4.2.1.135). Catalysed by UDP-N-acetylglucosamine 4,6-dehydratase: pglF (CAQ16704_1269).
Step 2: UDP-2-acetamido-4-dehydro-2,6-dideoxyglucose => UDP-2-acetamido-4-amino-2,4,6-trideoxy-alpha-D-glucose. UDP-2-acetamido-4-amino-2,4,6-trideoxy-alpha-D-glucose + 2-Oxoglutarate <=> UDP-2-acetamido-4-dehydro-2,6-dideoxyglucose + L-Glutamate (R04529, EC 2.6.1.34). Catalysed by UDP-N-acetylbacillosamine transaminase: pglE (CAQ16704_1268).
Step 3: UDP-2-acetamido-4-amino-2,4,6-trideoxy-alpha-D-glucose => UDP-N,N'-diacetylbacillosamine. UDP-2-acetamido-4-amino-2,4,6-trideoxy-alpha-D-glucose + Acetyl-CoA <=> UDP-N,N'-diacetylbacillosamine + CoA (R10099, EC 2.3.1.203). Catalysed by UDP-N-acetylbacillosamine N-acetyltransferase: pglD (CAQ16704_1267).

## UDP-Glc biosynthesis, Glc => UDP-Glc (module M00549, partly present)
Step 1: alpha-D-Glucose => alpha-D-Glucose 6-phosphate. Reaction R01786 or R02189. No gene is listed for this step.
Step 2: alpha-D-Glucose 6-phosphate => D-Glucose 1-phosphate. D-Glucose 1-phosphate <=> alpha-D-Glucose 6-phosphate (R00959, EC 5.4.2.2). Catalysed by phosphomannomutase / phosphoglucomutase: CAQ16704_0269.
Step 3: D-Glucose 1-phosphate => UDP-glucose. UTP + D-Glucose 1-phosphate <=> Diphosphate + UDP-glucose (R00289, EC 2.7.7.9). Catalysed by UTP--glucose-1-phosphate uridylyltransferase: galU (CAQ16704_0260).

## GDP-D-Rha biosynthesis, GDP-Man => GDP-D-Rha (module M01018, partly present)
Step 1: GDP-mannose => GDP-4-dehydro-6-deoxy-D-mannose. Reaction R00888. No gene is listed for this step.
Step 2: GDP-4-dehydro-6-deoxy-D-mannose => GDP-6-deoxy-D-mannose. GDP-6-deoxy-D-mannose + NAD+ <=> GDP-4-dehydro-6-deoxy-D-mannose + NADH + H+ (R03397, EC 1.1.1.281). Catalysed by GDP-4-dehydro-6-deoxy-D-mannose reductase: CAQ16704_0314. Alternatively: GDP-6-deoxy-D-mannose + NADP+ <=> GDP-4-dehydro-6-deoxy-D-mannose + NADPH + H+ (R03399, EC 1.1.1.281). Catalysed by GDP-4-dehydro-6-deoxy-D-mannose reductase: CAQ16704_0314.

## Further reactions
  UDP-2-acetamido-2-deoxy-alpha-D-ribo-hex-3-uluronate => UDP-2-acetamido-3-amino-2,3-dideoxy-alpha-D-glucuronate. UDP-2-acetamido-2-deoxy-alpha-D-ribo-hex-3-uluronate + L-Glutamate <=> UDP-2-acetamido-3-amino-2,3-dideoxy-alpha-D-glucuronate + 2-Oxoglutarate (R10141, EC 2.6.1.98). Catalysed by UDP-2-acetamido-2-deoxy-ribo-hexuluronate aminotransferase: CAQ16704_1060.
  D-Mannose 6-phosphate <=> D-Mannose 1-phosphate (R01818, EC 5.4.2.8). Catalysed by phosphomannomutase / phosphoglucomutase: CAQ16704_0269.
  dTDP-4-oxo-6-deoxy-D-glucose <=> dTDP-4-dehydro-beta-L-rhamnose (R06514, EC 5.1.3.13). Catalysed by dTDP-4-dehydrorhamnose 3,5-epimerase: CAQ16704_0311.
  GDP-4-dehydro-6-deoxy-D-mannose => GDP-L-fucose. GDP-L-fucose + NADP+ <=> GDP-4-dehydro-6-deoxy-D-mannose + NADPH + H+ (R05692, EC 1.1.1.271). Catalysed by GDP-L-fucose synthase: CAQ16704_0312, CAQ16704_0313.
  UDP-glucose <=> UDP-alpha-D-galactose (R00291, EC 5.1.3.2). Catalysed by UDP-glucose 4-epimerase: gne (CAQ16704_1260).
  alpha-D-Glucose 6-phosphate <=> D-Fructose 6-phosphate (R13199, EC 5.3.1.9). Catalysed by glucose-6-phosphate isomerase: pgi (CAQ16704_0259).

## Modules complete in this genome
  CMP-KDO biosynthesis, ribulose-5P => CMP-KDO (M00063)
  ADP-LDmanHep biosynthesis, sedoheptulose-7P => ADP-LDmanHep (M00064)
  UDP-GlcNAc biosynthesis, prokaryotes, Fru-6P => UDP-GlcNAc (M00909)
  UDP-MurNAc biosynthesis, Fru-6P => UDP-MurNAc (M00995)
  GDP-DDmanHep biosynthesis, sedoheptulose-7P => GDP-DDmanHep (M01028)
  CMP-Pse5Ac7Ac biosynthesis, UDP-GlcNAc => CMP-Pse5Ac7Ac (M01007)
  UDP-BacNAc4NAc biosynthesis, UDP-GlcNAc => UDP-BacNAc4NAc (M01010)
